Roseibium_suaedae (AuReMe/HoloInteract): methylgallate degradation
Organism: Roseibium suaedae
3 reactions and 3 genes.

reaction | equation | compartment | EC | gene rule | PMID
RXN-2464: 4-hydroxy-4-methyl-2-oxoglutarate aldolase | 2-hydroxy-4-oxobutane-1,2,4-tricarboxylate ⇌ pyruvate + oxaloacetate | cytosol | - | (BUA94_RS00045) or (BUA94_RS19730) | -
OXALODECARB-RXN: 4-carboxy-4-hydroxy-2-oxoadipate aldolase/oxaloacetate decarboxylase | oxaloacetate + H+ → pyruvate + CO2 | cytosol | - | (BUA94_RS00045) or (BUA94_RS19730) | -
RXN-9983: 4-oxalomesaconate tautomerase | (1E)-4-oxobut-1-ene-1,2,4-tricarboxylate ⇌ (1E,3E)-4-hydroxybuta-1,3-diene-1,2,4-tricarboxylate | cytosol | - | BUA94_RS00050 | -

Genes: BUA94_RS00045, BUA94_RS19730, BUA94_RS00050